m9-EX_glc__D_e:10.0-EX_gly_e:3.33Context_Model (extrevaro/e-merlin): Transport, Inner Membrane (part 1 of 2)
Organism: Escherichia coli str. K-12 substr. MG1655
199 reactions and 139 genes.
The model file names no subsystems; reactions are grouped by the subsystem or pathway that their identifiers have in BiGG, VMH, KEGG or MetaCyc, so a group may be only a fragment of its pathway.

reaction | equation | compartment | EC | gene rule | PMID
2AGPA120tipp: 2-Acyl-sn-glycero-3-phosphatidate (n-C12:0) transporter via facilitated diffusion (periplasm) | 2-dodecanoyl-sn-glycerol 3-phosphate [periplasm] -> 2-dodecanoyl-sn-glycerol 3-phosphate [cytosol] | several | - | lplT | -
2AGPA140tipp: 2-Acyl-sn-glycero-3-phosphatidate (n-C14:0) transporter via facilitated diffusion (periplasm) | 2-tetradecanoyl-sn-glycerol 3-phosphate [periplasm] -> 2-tetradecanoyl-sn-glycerol 3-phosphate [cytosol] | several | - | lplT | -
2AGPA141tipp: 2-Acyl-sn-glycero-3-phosphatidate (n-C14:1) transporter via facilitated diffusion (periplasm) | 2-tetradec-7-enoyl-sn-glycerol 3-phosphate [periplasm] -> 2-tetradec-7-enoyl-sn-glycerol 3-phosphate [cytosol] | several | - | lplT | -
2AGPA160tipp: 2-Acyl-sn-glycero-3-phosphatidate (n-C16:0) transporter via facilitated diffusion (periplasm) | 2-hexadecanoyl-sn-glycerol 3-phosphate [periplasm] -> 2-hexadecanoyl-sn-glycerol 3-phosphate [cytosol] | several | - | lplT | -
2AGPA161tipp: 2-Acyl-sn-glycero-3-phosphatidate (n-C16:1) transporter via facilitated diffusion (periplasm) | 2-hexadec-9-enoyl-sn-glycerol 3-phosphate [periplasm] -> 2-hexadec-9-enoyl-sn-glycerol 3-phosphate [cytosol] | several | - | lplT | -
2AGPA180tipp: 2-Acyl-sn-glycero-3-phosphatidate (n-C18:0) transporter via facilitated diffusion (periplasm) | 2-octadecanoyl-sn-glycerol 3-phosphate [periplasm] -> 2-octadecanoyl-sn-glycerol 3-phosphate [cytosol] | several | - | lplT | -
2AGPA181tipp: 2-Acyl-sn-glycero-3-phosphatidate (n-C18:1) transporter via facilitated diffusion (periplasm) | 2-octadec-11-enoyl-sn-glycerol 3-phosphate [periplasm] -> 2-octadec-11-enoyl-sn-glycerol 3-phosphate [cytosol] | several | - | lplT | -
2AGPE120tipp: 2-Acyl-sn-glycero-3-phosphoethanolamine (n-C12:0) transporter via facilitated diffusion (periplasm) | 2-Acyl-sn-glycero-3-phosphoethanolamine (n-C12:0) [periplasm] -> 2-Acyl-sn-glycero-3-phosphoethanolamine (n-C12:0) [cytosol] | several | - | lplT | -
2AGPE140tipp: 2-Acyl-sn-glycero-3-phosphoethanolamine (n-C14:0) transporter via facilitated diffusion (periplasm) | 2-Acyl-sn-glycero-3-phosphoethanolamine (n-C14:0) [periplasm] -> 2-Acyl-sn-glycero-3-phosphoethanolamine (n-C14:0) [cytosol] | several | - | lplT | -
2AGPE141tipp: 2-Acyl-sn-glycero-3-phosphoethanolamine (n-C14:1) transporter via facilitated diffusion (periplasm) | 2-Acyl-sn-glycero-3-phosphoethanolamine (n-C14:1) [periplasm] -> 2-Acyl-sn-glycero-3-phosphoethanolamine (n-C14:1) [cytosol] | several | - | lplT | -
2AGPE160tipp: 2-Acyl-sn-glycero-3-phosphoethanolamine (n-C16:0) transporter via facilitated diffusion (periplasm) | 2-Acyl-sn-glycero-3-phosphoethanolamine (n-C16:0) [periplasm] -> 2-Acyl-sn-glycero-3-phosphoethanolamine (n-C16:0) [cytosol] | several | - | lplT | -
2AGPE161tipp: 2-Acyl-sn-glycero-3-phosphoethanolamine (n-C16:1) transporter via facilitated diffusion (periplasm) | 2-Acyl-sn-glycero-3-phosphoethanolamine (n-C16:1) [periplasm] -> 2-Acyl-sn-glycero-3-phosphoethanolamine (n-C16:1) [cytosol] | several | - | lplT | -
2AGPE180tipp: 2-Acyl-sn-glycero-3-phosphoethanolamine (n-C18:0) transporter via facilitated diffusion (periplasm) | 2-Acyl-sn-glycero-3-phosphoethanolamine (n-C18:0) [periplasm] -> 2-Acyl-sn-glycero-3-phosphoethanolamine (n-C18:0) [cytosol] | several | - | lplT | -
2AGPE181tipp: 2-Acyl-sn-glycero-3-phosphoethanolamine (n-C18:1) transporter via facilitated diffusion (periplasm) | 2-Acyl-sn-glycero-3-phosphoethanolamine (n-C18:1) [periplasm] -> 2-Acyl-sn-glycero-3-phosphoethanolamine (n-C18:1) [cytosol] | several | - | lplT | -
2AGPG120tipp: 2-Acyl-sn-glycero-3-phosphoglycerol (n-C12:0) transporter via facilitated diffusion (periplasm) | 2-Acyl-sn-glycero-3-phosphoglycerol (n-C12:0) [periplasm] -> 2-Acyl-sn-glycero-3-phosphoglycerol (n-C12:0) [cytosol] | several | - | lplT | -
2AGPG140tipp: 2-Acyl-sn-glycero-3-phosphoglycerol (n-C14:0) transporter via facilitated diffusion (periplasm) | 2-Acyl-sn-glycero-3-phosphoglycerol (n-C14:0) [periplasm] -> 2-Acyl-sn-glycero-3-phosphoglycerol (n-C14:0) [cytosol] | several | - | lplT | -
2AGPG141tipp: 2-Acyl-sn-glycero-3-phosphoglycerol (n-C14:1) transporter via facilitated diffusion (periplasm) | 2-Acyl-sn-glycero-3-phosphoglycerol (n-C14:1) [periplasm] -> 2-Acyl-sn-glycero-3-phosphoglycerol (n-C14:1) [cytosol] | several | - | lplT | -
2AGPG160tipp: 2-Acyl-sn-glycero-3-phosphoglycerol (n-C16:0) transporter via facilitated diffusion (periplasm) | 2-Acyl-sn-glycero-3-phosphoglycerol (n-C16:0) [periplasm] -> 2-Acyl-sn-glycero-3-phosphoglycerol (n-C16:0) [cytosol] | several | - | lplT | -
2AGPG161tipp: 2-Acyl-sn-glycero-3-phosphoglycerol (n-C16:1) transporter via facilitated diffusion (periplasm) | 2-Acyl-sn-glycero-3-phosphoglycerol (n-C16:1) [periplasm] -> 2-Acyl-sn-glycero-3-phosphoglycerol (n-C16:1) [cytosol] | several | - | lplT | -
2AGPG180tipp: 2-Acyl-sn-glycero-3-phosphoglycerol (n-C18:0) transporter via facilitated diffusion (periplasm) | 2-Acyl-sn-glycero-3-phosphoglycerol (n-C18:0) [periplasm] -> 2-Acyl-sn-glycero-3-phosphoglycerol (n-C18:0) [cytosol] | several | - | lplT | -
2AGPG181tipp: 2-Acyl-sn-glycero-3-phosphoglycerol (n-C18:1) transporter via facilitated diffusion (periplasm) | 2-Acyl-sn-glycero-3-phosphoglycerol (n-C18:1) [periplasm] -> 2-Acyl-sn-glycero-3-phosphoglycerol (n-C18:1) [cytosol] | several | - | lplT | -
ACACt2pp: Acetoacetate transport via proton symport  (periplasm) | Acetoacetate [periplasm] + H+ [periplasm] <-> Acetoacetate [cytosol] + H+ [cytosol] | several | - | atoE | -
ACNAMt2pp: N-acetylneuraminate proton symport (periplasm) | N-Acetylneuraminate [periplasm] + H+ [periplasm] -> N-Acetylneuraminate [cytosol] + H+ [cytosol] | several | - | nanT | -
ACSERtpp: O-Acetyl-L-serine export via facilitated transport | O-Acetyl-L-serine [cytosol] -> O-Acetyl-L-serine [periplasm] | several | - | eamA or eamB | -
ACt2rpp: Acetate reversible transport via proton symport (periplasm) | Acetate [periplasm] + H+ [periplasm] <-> Acetate [cytosol] + H+ [cytosol] | several | - | - | -
ACt4pp: Na+/Acetate symport (periplasm) | Acetate [periplasm] + Sodium [periplasm] -> Acetate [cytosol] + Sodium [cytosol] | several | - | actP | -
ALAALAabcpp: D-alanyl-D-alanine (DalaDala) transport via ABC system (periplasm) | D-Alanyl-D-alanine [periplasm] + ATP C10H12N5O13P3 [cytosol] + H2O [cytosol] -> ADP C10H12N5O10P2 [cytosol] + D-Alanyl-D-alanine [cytosol] + H+ [cytosol] + Phosphate [cytosol] | several | - | (ddpF and ddpD and ddpC and ddpB and ddpA) or (dppF and dppD and dppC and dppB and dppA) | -
ADEt2rpp: Adenine transport via proton symport (reversible) (periplasm) | Adenine [periplasm] + H+ [periplasm] <-> Adenine [cytosol] + H+ [cytosol] | several | - | xanP or adeP | -
ADNt2pp_copy1: Adenosine transport in via proton symport (periplasm) | Adenosine [periplasm] + H+ [periplasm] -> Adenosine [cytosol] + H+ [cytosol] | several | - | nupC or nupG | -
ADNt2pp_copy2: Adenosine transport in via proton symport (periplasm) | Adenosine [periplasm] + H+ [periplasm] <-> Adenosine [cytosol] + H+ [cytosol] | several | - | xapB | -
ALAt4pp: L-alanine transport in via sodium symport (periplasm) | L-Alanine [periplasm] + Sodium [periplasm] -> L-Alanine [cytosol] + Sodium [cytosol] | several | - | yaaJ | -
ALLTNt2rpp: Allantoin transport in via proton symport (periplasm) | Allantoin [periplasm] + H+ [periplasm] <-> Allantoin [cytosol] + H+ [cytosol] | several | - | allW | -
ASNt2rpp: L-asparagine reversible transport via proton symport (periplasm) | L-Asparagine [periplasm] + H+ [periplasm] <-> L-Asparagine [cytosol] + H+ [cytosol] | several | - | ansP | -
ASO3t8pp: Arsenite efflux via ATP hydrolysis (periplasm) | Arsenite [cytosol] + ATP C10H12N5O13P3 [cytosol] + H2O [cytosol] -> ADP C10H12N5O10P2 [cytosol] + Arsenite [periplasm] + H+ [cytosol] + Phosphate [cytosol] | several | 3.6.3.16 | arsB | -
ASPt2_3pp: L-asparate transport via proton symport (3 H) (periplasm) | L-Aspartate [periplasm] + 3 H+ [periplasm] -> L-Aspartate [cytosol] + 3 H+ [cytosol] | several | - | dcuB or dcuA | -
ASPt2pp_copy1: L-aspartate transport in via proton symport (periplasm) | L-Aspartate [periplasm] + H+ [periplasm] -> L-Aspartate [cytosol] + H+ [cytosol] | several | - | gltP | -
BUTSO3abcpp: Butanesulfonate transport via ABC system (periplasm) | ATP C10H12N5O13P3 [cytosol] + Butanesulfonate [periplasm] + H2O [cytosol] -> ADP C10H12N5O10P2 [cytosol] + Butanesulfonate [cytosol] + H+ [cytosol] + Phosphate [cytosol] | several | - | (tauA and tauB and tauC) or (ssuB and ssuC and ssuA) | -
CHLt2pp: Choline transport via proton symport (periplasm) | Choline C5H14NO [periplasm] + H+ [periplasm] -> Choline C5H14NO [cytosol] + H+ [cytosol] | several | - | betT or yeaV | -
BUTt2rpp: Butyrate transport via proton symport, reversible (periplasm) | Butyrate (n-C4:0) [periplasm] + H+ [periplasm] <-> Butyrate (n-C4:0) [cytosol] + H+ [cytosol] | several | - | atoE | -
CADVtpp: Lysine/Cadaverine antiporter (periplasm) | 1,5-Diaminopentane [cytosol] + H+ [periplasm] + L-Lysine [periplasm] -> 1,5-Diaminopentane [periplasm] + H+ [cytosol] + L-Lysine [cytosol] | several | - | cadB | -
CO2tpp: CO2 transporter via diffusion (periplasm) | CO2 [periplasm] <-> CO2 [cytosol] | several | - | none (spontaneous) | -
CYNTt2pp: Cyanate transport via proton symport (periplasm) | Cyanate [periplasm] + H+ [periplasm] -> Cyanate [cytosol] + H+ [cytosol] | several | - | cynX | -
CYSabc2pp: L-cysteine export via ABC system (cytoplasm to periplasm) | ATP C10H12N5O13P3 [cytosol] + L-Cysteine [cytosol] + H2O [cytosol] -> ADP C10H12N5O10P2 [cytosol] + L-Cysteine [periplasm] + H+ [cytosol] + Phosphate [cytosol] | several | 3.6.3.21 | cydC and cydD | -
CYStpp: L-cysteine export via facilitated transport | L-Cysteine [cytosol] -> L-Cysteine [periplasm] | several | - | eamA or eamB | -
CRNabcpp: L-carnitine transport via ABC system (periplasm) | ATP C10H12N5O13P3 [cytosol] + L-Carnitine [periplasm] + H2O [cytosol] -> ADP C10H12N5O10P2 [cytosol] + L-Carnitine [cytosol] + H+ [cytosol] + Phosphate [cytosol] | several | - | proV and proW and proX | -
CRNt2rpp: L-carnitine outward transport (H+ antiport) | L-Carnitine [periplasm] + H+ [periplasm] <-> L-Carnitine [cytosol] + H+ [cytosol] | several | - | proP | -
CRNt7pp: Carnitine/butyrobetaine antiporter (periplasm) | L-Carnitine [periplasm] + Gamma-butyrobetaine [cytosol] -> L-Carnitine [cytosol] + Gamma-butyrobetaine [periplasm] | several | - | caiT | -
CYTDt2pp_copy1: Cytidine transport in via proton symport (periplasm) | Cytidine [periplasm] + H+ [periplasm] -> Cytidine [cytosol] + H+ [cytosol] | several | - | nupC or nupG | -
CYTDt2pp_copy2: Cytidine transport in via proton symport (periplasm) | Cytidine [periplasm] + H+ [periplasm] <-> Cytidine [cytosol] + H+ [cytosol] | several | - | xapB | -
CSNt2pp: Cytosine transport in via proton symport (periplasm) | Cytosine [periplasm] + H+ [periplasm] -> Cytosine [cytosol] + H+ [cytosol] | several | - | codB | -
CTBTabcpp: Crotonobetaine transport via ABC system (periplasm) | ATP C10H12N5O13P3 [cytosol] + Crotonobetaine [periplasm] + H2O [cytosol] -> ADP C10H12N5O10P2 [cytosol] + Crotonobetaine [cytosol] + H+ [cytosol] + Phosphate [cytosol] | several | - | proV and proW and proX | -
CTBTt2rpp: Cronobetaine outward transport (H+ antiport) | Crotonobetaine [periplasm] + H+ [periplasm] <-> Crotonobetaine [cytosol] + H+ [cytosol] | several | - | proP | -
D_LACt2pp: D-lactate transport via proton symport (periplasm) | H+ [periplasm] + D-Lactate [periplasm] <-> H+ [cytosol] + D-Lactate [cytosol] | several | - | glcA or lldP | -
DADNt2pp: Deoxyadenosine transport in via proton symport (periplasm) | Deoxyadenosine [periplasm] + H+ [periplasm] -> Deoxyadenosine [cytosol] + H+ [cytosol] | several | - | nupC or nupG | -
DALAt2pp: D-alanine transport in via proton symport (periplasm) | D-Alanine [periplasm] + H+ [periplasm] -> D-Alanine [cytosol] + H+ [cytosol] | several | - | cycA | -
DCYTt2pp: Deoxycytidine transport in via proton symport (periplasm) | Deoxycytidine [periplasm] + H+ [periplasm] -> Deoxycytidine [cytosol] + H+ [cytosol] | several | - | nupC or nupG | -
DDGLCNt2rpp: 2-dehydro-3-deoxy-D-gluconate transport via proton symport, reversible (periplasm) | 2-Dehydro-3-deoxy-D-gluconate [periplasm] + H+ [periplasm] <-> 2-Dehydro-3-deoxy-D-gluconate [cytosol] + H+ [cytosol] | several | - | kdgT | -
DGSNt2pp: Deoxyguanosine transport in via proton symport (periplasm) | Deoxyguanosine [periplasm] + H+ [periplasm] -> Deoxyguanosine [cytosol] + H+ [cytosol] | several | - | nupG | -
ARGAGMt7pp: Arginine/agmatine antiport (periplasm) | Agmatine [cytosol] + L-Arginine [periplasm] <-> Agmatine [periplasm] + L-Arginine [cytosol] | several | - | adiC | -
ARGORNt7pp: Arginine/ornithine antiporter (periplasm) | L-Arginine [periplasm] + Ornithine [cytosol] <-> L-Arginine [cytosol] + Ornithine [periplasm] | several | - | ydgI | -
PTRCORNt7pp: Putrescine/ornithine antiporter (periplasm) | Ornithine [cytosol] + Putrescine [periplasm] <-> Ornithine [periplasm] + Putrescine [cytosol] | several | - | potE | -
DINSt2pp: Deoxyinosine transport in via proton symport (periplasm) | Deoxyinosine [periplasm] + H+ [periplasm] -> Deoxyinosine [cytosol] + H+ [cytosol] | several | - | nupG | -
DURIt2pp: Deoxyuridine transport in via proton symport (periplasm) | Deoxyuridine [periplasm] + H+ [periplasm] -> Deoxyuridine [cytosol] + H+ [cytosol] | several | - | nupC or nupG | -
ETHSO3abcpp: Ethanesulfonate transport via ABC system (periplasm) | ATP C10H12N5O13P3 [cytosol] + Ethanesulfonate [periplasm] + H2O [cytosol] -> ADP C10H12N5O10P2 [cytosol] + Ethanesulfonate [cytosol] + H+ [cytosol] + Phosphate [cytosol] | several | - | ssuB and ssuC and ssuA | -
F6Pt6_2pp: Fructose-6-phosphate transport via phosphate antiport (periplasm) | D-Fructose 6-phosphate [periplasm] + 2 Phosphate [cytosol] -> D-Fructose 6-phosphate [cytosol] + 2 Phosphate [periplasm] | several | - | uhpT | -
FRULYSt2pp: Fructoselysine transport via proton symport (periplasm) | Fructoselysine [periplasm] + H+ [periplasm] -> Fructoselysine [cytosol] + H+ [cytosol] | several | - | frlA | -
FRUURt2rpp: D-fructuronate transport via proton symport, reversible (periplasm) | D-Fructuronate [periplasm] + H+ [periplasm] <-> D-Fructuronate [cytosol] + H+ [cytosol] | several | - | gntP | -
FUCtpp: L-fucose transport via proton symport (periplasm) | L-Fucose [periplasm] + H+ [periplasm] <-> L-Fucose [cytosol] + H+ [cytosol] | several | - | fucP | -
FUMt2_3pp: Fumarate transport via proton symport (3 H) (periplasm) | Fumarate [periplasm] + 3 H+ [periplasm] -> Fumarate [cytosol] + 3 H+ [cytosol] | several | - | dcuC or dcuB or dcuA | -
G6Pt6_2pp: Glucose-6-phosphate transport via phosphate antiport (periplasm) | D-Glucose 6-phosphate [periplasm] + 2 Phosphate [cytosol] -> D-Glucose 6-phosphate [cytosol] + 2 Phosphate [periplasm] | several | - | uhpT | -
GLCNt2rpp: D-gluconate transport via proton symport, reversible (periplasm) | D-Gluconate [periplasm] + H+ [periplasm] <-> D-Gluconate [cytosol] + H+ [cytosol] | several | - | gntT or idnT or gntP or gntU | -
GALCTNLt2pp: L-galactonate transport via proton symport (periplasm) | L-Galactonate [periplasm] + H+ [periplasm] -> L-Galactonate [cytosol] + H+ [cytosol] | several | - | lgoT | -
GALCTNt2pp: D-galactonate transport via proton symport (periplasm) | D-Galactonate [periplasm] + H+ [periplasm] -> D-Galactonate [cytosol] + H+ [cytosol] | several | - | dgoT | -
GALCTt2rpp: D-galactarte transport via proton symport, reversible (periplasm) | D-Galactarate [periplasm] + H+ [periplasm] <-> D-Galactarate [cytosol] + H+ [cytosol] | several | - | gudP or garP | -
GLCRt2rpp: D-glucarate transport via proton symport, reversible (periplasm) | D-Glucarate [periplasm] + H+ [periplasm] <-> D-Glucarate [cytosol] + H+ [cytosol] | several | - | gudP or garP | -
GLCURt2rpp: D-glucuronate transport via proton symport, reversible (periplasm) | D-Glucuronate [periplasm] + H+ [periplasm] <-> D-Glucuronate [cytosol] + H+ [cytosol] | several | - | exuT or kdgT | -
GALURt2rpp: D-galacturonate transport via proton symport, reversible (periplasm) | D-Galacturonate [periplasm] + H+ [periplasm] <-> D-Galacturonate [cytosol] + H+ [cytosol] | several | - | exuT | -
GLCptspp: D-glucose transport via PEP:Pyr PTS (periplasm) | D-Glucose [periplasm] + Phosphoenolpyruvate [cytosol] -> D-Glucose 6-phosphate [cytosol] + Pyruvate [cytosol] | several | - | (ptsG and ptsH and ptsI and crr) or (malX and ptsH and ptsI and crr) or (manX and manY and manZ and ptsH and ptsI) | -
GLCt2pp: D-glucose transport in via proton symport (periplasm) | D-Glucose [periplasm] + H+ [periplasm] -> D-Glucose [cytosol] + H+ [cytosol] | several | - | galP | -
GALt2pp: D-galactose transport in via proton symport (periplasm) | D-Galactose [periplasm] + H+ [periplasm] -> D-Galactose [cytosol] + H+ [cytosol] | several | - | galP | -
GAM6Pt6_2pp: D-Glucosamine 6-phosphate transport via phosphate antiport (periplasm) | D-Glucosamine 6-phosphate [periplasm] + 2 Phosphate [cytosol] -> D-Glucosamine 6-phosphate [cytosol] + 2 Phosphate [periplasm] | several | - | uhpT | -
GLUt2rpp: L-glutamate transport via proton symport, reversible (periplasm) | L-Glutamate [periplasm] + H+ [periplasm] <-> L-Glutamate [cytosol] + H+ [cytosol] | several | - | gltP | -
GLUABUTt7pp: 4-aminobutyrate/glutamate antiport (periplasm) | 4-Aminobutanoate [cytosol] + L-Glutamate [periplasm] <-> 4-Aminobutanoate [periplasm] + L-Glutamate [cytosol] | several | - | gadC | -
ABUTt2pp: 4-aminobutyrate transport in via proton symport (periplasm) | 4-Aminobutanoate [periplasm] + H+ [periplasm] -> 4-Aminobutanoate [cytosol] + H+ [cytosol] | several | - | gabP | -
GLUt4pp: Na+/glutamate symport (periplasm) | L-Glutamate [periplasm] + Sodium [periplasm] -> L-Glutamate [cytosol] + Sodium [cytosol] | several | - | gltS | -
GLYALDtpp: Glyceraldehyde facilitated diffusion (periplasm) | D-Glyceraldehyde [periplasm] <-> D-Glyceraldehyde [cytosol] | several | - | glpF | -
GLYBt2pp: Glycine betaine transport via proton symport (periplasm) | Glycine betaine [periplasm] + H+ [periplasm] -> Glycine betaine [cytosol] + H+ [cytosol] | several | - | yeaV or proP | -
GLYCAt2rpp: D-glycerate transport via proton symport, reversible (periplasm) | (R)-Glycerate [periplasm] + H+ [periplasm] <-> (R)-Glycerate [cytosol] + H+ [cytosol] | several | - | gudP or garP | -
GUAt2pp: Guanine transport in via proton symport (periplasm) | Guanine [periplasm] + H+ [periplasm] -> Guanine [cytosol] + H+ [cytosol] | several | - | xanP | -
H2Otpp: H2O transport via diffusion (periplasm) | H2O [periplasm] <-> H2O [cytosol] | several | - | aqpZ (can also be spontaneous) | -
GLYCLTt2rpp: Glycolate transport via proton symport, reversible (periplasm) | Glycolate C2H3O3 [periplasm] + H+ [periplasm] <-> Glycolate C2H3O3 [cytosol] + H+ [cytosol] | several | - | glcA or lldP | -
GLYCLTt4pp: Glycolate transport via sodium symport (periplasm) | Glycolate C2H3O3 [periplasm] + Sodium [periplasm] -> Glycolate C2H3O3 [cytosol] + Sodium [cytosol] | several | - | actP | -
GLYCtpp: Glycerol transport via channel (periplasm) | Glycerol [cytosol] <-> Glycerol [periplasm] | several | - | glpF (can also be spontaneous) | -
GLYt2pp_copy1: Glycine transport in via proton symport (periplasm) | Glycine [periplasm] + H+ [periplasm] -> Glycine [cytosol] + H+ [cytosol] | several | - | yeaV or cycA | -
GLYt2pp_copy2: Glycine transport in via proton symport (periplasm) | Glycine [periplasm] + H+ [periplasm] <-> Glycine [cytosol] + H+ [cytosol] | several | - | - | -
HCINNMt2rpp: 3-hydroxycinnamic acid transport via proton symport, reversible (periplasm) | 3-hydroxycinnamic acid [periplasm] + H+ [periplasm] <-> 3-hydroxycinnamic acid [cytosol] + H+ [cytosol] | several | - | mhpT | -
GLYt4pp: Glycine transport in via sodium symport (periplasm) | Glycine [periplasm] + Sodium [periplasm] -> Glycine [cytosol] + Sodium [cytosol] | several | - | yaaJ | -
HEXt2rpp: Hexanoate transport via proton symport, reversible (periplasm) | H+ [periplasm] + Hexanoate (n-C6:0) [periplasm] <-> H+ [cytosol] + Hexanoate (n-C6:0) [cytosol] | several | - | atoE | -
HOMt2pp: L-homoserineserine efflux via proton symport | H+ [periplasm] + L-Homoserine [cytosol] -> H+ [cytosol] + L-Homoserine [periplasm] | several | - | rhtA or rhtB | -
GSNt2pp: Guanosine transport in via proton symport (periplasm) | Guanosine [periplasm] + H+ [periplasm] -> Guanosine [cytosol] + H+ [cytosol] | several | - | nupG | -
HPPPNt2rpp: 3-(3-hydroxyphenyl)propionate transport via proton symport, reversible (periplasm) | 3-(3-hydroxy-phenyl)propionate [periplasm] + H+ [periplasm] <-> 3-(3-hydroxy-phenyl)propionate [cytosol] + H+ [cytosol] | several | - | mhpT | -
ISETACabcpp: Isethionate transport via ABC system (periplasm) | ATP C10H12N5O13P3 [cytosol] + H2O [cytosol] + Isethionic acid [periplasm] -> ADP C10H12N5O10P2 [cytosol] + H+ [cytosol] + Isethionic acid [cytosol] + Phosphate [cytosol] | several | - | (tauA and tauB and tauC) or (ssuB and ssuC and ssuA) | -
K2L4Aabcpp: KDO(2)-lipid IV A transport via ABC system (periplasm) | ATP C10H12N5O13P3 [cytosol] + H2O [cytosol] + KDO(2)-lipid IV(A) [cytosol] -> ADP C10H12N5O10P2 [cytosol] + H+ [cytosol] + KDO(2)-lipid IV(A) [periplasm] + Phosphate [cytosol] | several | - | msbA | -
L_LACt2rpp: L-lactate reversible transport via proton symport (periplasm) | H+ [periplasm] + L-Lactate [periplasm] <-> H+ [cytosol] + L-Lactate [cytosol] | several | - | glcA or lldP | -
LALADGLUtpp: L-alanyl-D-glutamate transport in via proton symport (periplasm) | L-alanine-D-glutamate [periplasm] + H+ [periplasm] -> L-alanine-D-glutamate [cytosol] + H+ [cytosol] | several | - | dtpD or dtpA or dtpB or dtpC | -
LALALGLUtpp: L-alanyl-L-glutamate transport in via proton symport (periplasm) | L-alanine-L-glutamate [periplasm] + H+ [periplasm] -> L-alanine-L-glutamate [cytosol] + H+ [cytosol] | several | - | dtpD or dtpA or dtpB or dtpC | -
ILEt2rpp: L-isoleucine reversible transport via proton symport (periplasm) | H+ [periplasm] + L-Isoleucine [periplasm] <-> H+ [cytosol] + L-Isoleucine [cytosol] | several | - | brnQ | -
INDOLEt2rpp: Indole transport via proton symport, reversible (periplasm) | H+ [periplasm] + Indole [periplasm] <-> H+ [cytosol] + Indole [cytosol] | several | - | mtr | -